212042.8 (emmamglass/PATHGENN): Benzoate degradation
Organism: Anaplasma phagocytophilum str. HZ
3 reactions and 4 genes.
The model file names no subsystems; reactions are grouped by the subsystem or pathway that their identifiers have in BiGG, VMH, KEGG or MetaCyc, so a group may be only a fragment of its pathway.
The model names genes by KEGG entries, such as psyy:DLE54_00385. These are probably homologs, not this organism's own genes.

1. 2-Hydroxymuconate-Semialdehyde Formylhydrolase, EC 3.7.1.9
   2-Hydroxymuconic semialdehyde + H2O → Formate + H+ + Oxopent-4-enoate  (cytosol)
   Genes: psyy:DLE54_00385 or nae:BHE16_09080

2. Protocatechuate:oxygen 3,4-oxidoreductase (decyclizing), EC 1.13.11.3
   Protocatechuate + O2 → 3-Carboxy-cis,cis-muconate + 2 H+  (cytosol)
   Genes: apy:YYU_01125

3. 3-hydroxypimeloyl-CoA:NAD+ oxidoreductase, EC 1.1.1.259
   3-Hydroxypimelyl-CoA + NAD ⇌ 3-Ketopimelyl-CoA + NADH + H+  (cytosol)
   Genes: amw:U370_02815